Pathway: Biosynthesis of secondary metabolites - Pseudoalteromonas luteoviolacea (part 1 of 3)
KEGG pathway plz01110
Organism: Pseudoalteromonas luteoviolacea (Prokaryotes > Bacteria > other Gammaproteobacteria > Pseudoalteromonas)
The steps and any description are KEGG's general ones. This genome's genes are matched to them by orthology.
Class: Pathway map

Valine/isoleucine biosynthesis, pyruvate => valine / 2-oxobutanoate => isoleucine (module M00019, complete in this genome):
(1) Pyruvate <=> (S)-2-Acetolactate. (S)-2-Acetolactate + CO2 <=> 2 Pyruvate (R00226, EC 2.2.1.6). Catalysed by acetolactate synthase I/II/III large subunit: S4054249_01455, S4054249_22205; acetolactate synthase I/III small subunit: ilvH (S4054249_22200); acetolactate synthase II small subunit: S4054249_01460.
(2) (S)-2-Acetolactate <=> 3-Hydroxy-3-methyl-2-oxobutanoic acid (R05071, EC 1.1.1.86). Catalysed by ketol-acid reductoisomerase: S4054249_15560.
(3) 3-Hydroxy-3-methyl-2-oxobutanoic acid <=> (R)-2,3-Dihydroxy-3-methylbutanoate. (R)-2,3-Dihydroxy-3-methylbutanoate + NADP+ <=> 3-Hydroxy-3-methyl-2-oxobutanoic acid + NADPH + H+ (R04440, EC 1.1.1.86). Catalysed by ketol-acid reductoisomerase: S4054249_15560.
* Alternative to steps 2-3: (S)-2-Acetolactate => (R)-2,3-Dihydroxy-3-methylbutanoate. (R)-2,3-Dihydroxy-3-methylbutanoate + NADP+ <=> (S)-2-Acetolactate + NADPH + H+ (R04439, EC 1.1.1.86). Catalysed by ketol-acid reductoisomerase: S4054249_15560.
(4) (R)-2,3-Dihydroxy-3-methylbutanoate <=> 3-Methyl-2-oxobutanoic acid. (R)-2,3-Dihydroxy-3-methylbutanoate <=> 3-Methyl-2-oxobutanoic acid + H2O (R04441, EC 4.2.1.9). Catalysed by dihydroxy-acid dehydratase: S4054249_01470.
(5) 3-Methyl-2-oxobutanoic acid <=> L-Valine. L-Valine + 2-Oxoglutarate <=> 3-Methyl-2-oxobutanoic acid + L-Glutamate (R01214, EC 2.6.1.42). Catalysed by branched-chain amino acid aminotransferase: S4054249_01465.
(6) New starting compound: 2-Oxobutanoate <=> (S)-2-Aceto-2-hydroxybutanoate. Pyruvate + 2-Oxobutanoate <=> (S)-2-Aceto-2-hydroxybutanoate + CO2 (R08648, EC 2.2.1.6). Catalysed by acetolactate synthase I/II/III large subunit: S4054249_01455, S4054249_22205; acetolactate synthase I/III small subunit: ilvH; acetolactate synthase II small subunit: S4054249_01460.
(7) (S)-2-Aceto-2-hydroxybutanoate <=> (R)-3-Hydroxy-3-methyl-2-oxopentanoate (R05069, EC 1.1.1.86). Catalysed by ketol-acid reductoisomerase: S4054249_15560.
(8) (R)-3-Hydroxy-3-methyl-2-oxopentanoate <=> (R)-2,3-Dihydroxy-3-methylpentanoate. (R)-2,3-Dihydroxy-3-methylpentanoate + NADP+ <=> (R)-3-Hydroxy-3-methyl-2-oxopentanoate + NADPH + H+ (R05068, EC 1.1.1.86). Catalysed by ketol-acid reductoisomerase: S4054249_15560.
(9) (R)-2,3-Dihydroxy-3-methylpentanoate <=> (S)-3-Methyl-2-oxopentanoic acid. (R)-2,3-Dihydroxy-3-methylpentanoate <=> (S)-3-Methyl-2-oxopentanoic acid + H2O (R05070, EC 4.2.1.9). Catalysed by dihydroxy-acid dehydratase: S4054249_01470.
(10) (S)-3-Methyl-2-oxopentanoic acid <=> L-Isoleucine. L-Isoleucine + 2-Oxoglutarate <=> (S)-3-Methyl-2-oxopentanoic acid + L-Glutamate (R02199, EC 2.6.1.42). Catalysed by branched-chain amino acid aminotransferase: S4054249_01465.

Histidine biosynthesis, PRPP => histidine (module M00026, complete in this genome):
(1) 5-Phospho-alpha-D-ribose 1-diphosphate <=> 1-(5-Phospho-D-ribosyl)-ATP. 1-(5-Phospho-D-ribosyl)-ATP + Diphosphate <=> ATP + 5-Phospho-alpha-D-ribose 1-diphosphate (R01071, EC 2.4.2.17). Catalysed by ATP phosphoribosyltransferase: hisG (S4054249_22380).
(2) 1-(5-Phospho-D-ribosyl)-ATP <=> Phosphoribosyl-AMP. 1-(5-Phospho-D-ribosyl)-ATP + H2O <=> Phosphoribosyl-AMP + Diphosphate (R04035, EC 3.6.1.31). Catalysed by phosphoribosyl-AMP cyclohydrolase / phosphoribosyl-ATP pyrophosphohydrolase: S4054249_22345.
(3) Phosphoribosyl-AMP <=> 5-(5-Phospho-D-ribosylaminoformimino)-1-(5-phosphoribosyl)-imidazole-4-carboxamide. Phosphoribosyl-AMP + H2O <=> 5-(5-Phospho-D-ribosylaminoformimino)-1-(5-phosphoribosyl)-imidazole-4-carboxamide (R04037, EC 3.5.4.19). Catalysed by phosphoribosyl-AMP cyclohydrolase / phosphoribosyl-ATP pyrophosphohydrolase: S4054249_22345.
(4) 5-(5-Phospho-D-ribosylaminoformimino)-1-(5-phosphoribosyl)-imidazole-4-carboxamide <=> N-(5'-Phospho-D-1'-ribulosylformimino)-5-amino-1-(5''-phospho-D-ribosyl)-4-imidazolecarboxamide (R04640, EC 5.3.1.16). Catalysed by phosphoribosylformimino-5-aminoimidazole carboxamide ribotide isomerase: S4054249_22355.
(5) N-(5'-Phospho-D-1'-ribulosylformimino)-5-amino-1-(5''-phospho-D-ribosyl)-4-imidazolecarboxamide <=> D-erythro-1-(Imidazol-4-yl)glycerol 3-phosphate. N-(5'-Phospho-D-1'-ribulosylformimino)-5-amino-1-(5''-phospho-D-ribosyl)-4-imidazolecarboxamide + L-Glutamine <=> D-erythro-1-(Imidazol-4-yl)glycerol 3-phosphate + 1-(5'-Phosphoribosyl)-5-amino-4-imidazolecarboxamide + L-Glutamate (R04558, EC 4.3.2.10). Catalysed by imidazole glycerol-phosphate synthase subunit HisF: S4054249_22350; imidazole glycerol-phosphate synthase subunit HisH: S4054249_22360.
(6) D-erythro-1-(Imidazol-4-yl)glycerol 3-phosphate <=> 3-(Imidazol-4-yl)-2-oxopropyl phosphate. D-erythro-1-(Imidazol-4-yl)glycerol 3-phosphate <=> 3-(Imidazol-4-yl)-2-oxopropyl phosphate + H2O (R03457, EC 4.2.1.19). Catalysed by imidazoleglycerol-phosphate dehydratase / histidinol-phosphatase: S4054249_22365.
(7) 3-(Imidazol-4-yl)-2-oxopropyl phosphate <=> L-Histidinol phosphate. L-Histidinol phosphate + 2-Oxoglutarate <=> 3-(Imidazol-4-yl)-2-oxopropyl phosphate + L-Glutamate (R03243, EC 2.6.1.9). Catalysed by histidinol-phosphate aminotransferase: S4054249_09855, S4054249_22370.
(8) L-Histidinol phosphate <=> L-Histidinol. L-Histidinol phosphate + H2O <=> L-Histidinol + Orthophosphate (R03013, EC 3.1.3.15). Catalysed by imidazoleglycerol-phosphate dehydratase / histidinol-phosphatase: S4054249_22365.
(9) L-Histidinol <=> L-Histidinal. L-Histidinol + NAD+ <=> L-Histidinal + NADH + H+ (R03012, EC 1.1.1.23). Catalysed by histidinol dehydrogenase: hisD (S4054249_22375).
(10) L-Histidinal <=> L-Histidine. L-Histidinal + H2O + NAD+ <=> L-Histidine + NADH + H+ (R01163, EC 1.1.1.23). Catalysed by histidinol dehydrogenase: hisD.

Heme biosynthesis, plants and bacteria, glutamate => heme (module M00121, complete in this genome):
(1) L-Glutamate <=> L-Glutamyl-tRNA(Glu). tRNA(Glu) + L-Glutamate + ATP <=> L-Glutamyl-tRNA(Glu) + Diphosphate + AMP (R05578, EC 6.1.1.17). Catalysed by glutamyl-tRNA synthetase: S4054249_18440.
(2) L-Glutamyl-tRNA(Glu) <=> (S)-4-Amino-5-oxopentanoate. L-Glutamyl-tRNA(Glu) + NADPH + H+ <=> (S)-4-Amino-5-oxopentanoate + tRNA(Glu) + NADP+ (R04109, EC 1.2.1.70). Catalysed by glutamyl-tRNA reductase: hemA (S4054249_17705).
(3) (S)-4-Amino-5-oxopentanoate <=> 5-Aminolevulinate. 5-Aminolevulinate <=> (S)-4-Amino-5-oxopentanoate (R02272, EC 5.4.3.8). Catalysed by glutamate-1-semialdehyde 2,1-aminomutase: S4054249_04920.
(4) 5-Aminolevulinate <=> Porphobilinogen. 2 5-Aminolevulinate <=> Porphobilinogen + 2 H2O (R00036, EC 4.2.1.24). Catalysed by porphobilinogen synthase: S4054249_00470.
(5) Porphobilinogen <=> Hydroxymethylbilane. 4 Porphobilinogen + H2O <=> Hydroxymethylbilane + 4 Ammonia (R00084, EC 2.5.1.61). Catalysed by hydroxymethylbilane synthase: S4054249_20140.
(6) Hydroxymethylbilane <=> Uroporphyrinogen III. Hydroxymethylbilane <=> Uroporphyrinogen III + H2O (R03165, EC 4.2.1.75). Catalysed by uroporphyrinogen III methyltransferase / synthase: S4054249_20135.
(7) Uroporphyrinogen III <=> Coproporphyrinogen III. Uroporphyrinogen III <=> Coproporphyrinogen III + 4 CO2 (R03197, EC 4.1.1.37). Catalysed by uroporphyrinogen decarboxylase: hemE (S4054249_00795).
(8) Coproporphyrinogen III <=> Protoporphyrinogen IX. Coproporphyrinogen III + Oxygen <=> Protoporphyrinogen IX + 2 CO2 + 2 H2O (R03220, EC 1.3.3.3). Catalysed by coproporphyrinogen III oxidase: S4054249_00125. Alternatively: Coproporphyrinogen III + 2 S-Adenosyl-L-methionine <=> Protoporphyrinogen IX + 2 CO2 + 2 L-Methionine + 2 5'-Deoxyadenosine (R06895, EC 1.3.98.3). Catalysed by oxygen-independent coproporphyrinogen III oxidase: S4054249_01235.
(9) Protoporphyrinogen IX => Protoporphyrin. Protoporphyrinogen IX + 3 Acceptor <=> Protoporphyrin + 3 Reduced acceptor (R12605, EC 1.3.99.-). Catalysed by protoporphyrinogen IX oxidase: S4054249_04930.
(10) Protoporphyrin <=> Heme. Protoporphyrin + Fe2+ <=> Heme + 2 H+ (R00310, EC 4.98.1.1). Catalysed by protoporphyrin/coproporphyrin ferrochelatase: hemH (S4054249_10715).

Riboflavin biosynthesis, plants and bacteria, GTP => riboflavin/FMN/FAD (module M00125, complete in this genome):
(1) GTP <=> 2,5-Diamino-6-(5-phospho-D-ribosylamino)pyrimidin-4(3H)-one. GTP + 4 H2O <=> Formate + 2,5-Diamino-6-(5-phospho-D-ribosylamino)pyrimidin-4(3H)-one + 2 Orthophosphate (R00425, EC 3.5.4.25). Catalysed by GTP cyclohydrolase II: S4054249_05240; 3,4-dihydroxy 2-butanone 4-phosphate synthase / GTP cyclohydrolase II: S4054249_05480.
(2) 2,5-Diamino-6-(5-phospho-D-ribosylamino)pyrimidin-4(3H)-one <=> 5-Amino-6-(5'-phosphoribosylamino)uracil. 2,5-Diamino-6-(5-phospho-D-ribosylamino)pyrimidin-4(3H)-one + H2O <=> 5-Amino-6-(5'-phosphoribosylamino)uracil + Ammonia (R03459, EC 3.5.4.26). Catalysed by diaminohydroxyphosphoribosylaminopyrimidine deaminase / 5-amino-6-(5-phosphoribosylamino)uracil reductase: ribD (S4054249_05470).
(3) 5-Amino-6-(5'-phosphoribosylamino)uracil <=> 5-Amino-6-(5'-phospho-D-ribitylamino)uracil. 5-Amino-6-(5'-phospho-D-ribitylamino)uracil + NADP+ <=> 5-Amino-6-(5'-phosphoribosylamino)uracil + NADPH + H+ (R03458, EC 1.1.1.193). Catalysed by diaminohydroxyphosphoribosylaminopyrimidine deaminase / 5-amino-6-(5-phosphoribosylamino)uracil reductase: ribD.
(4) 5-Amino-6-(5'-phospho-D-ribitylamino)uracil <=> 5-Amino-6-(1-D-ribitylamino)uracil. 5-Amino-6-(5'-phospho-D-ribitylamino)uracil + H2O <=> 5-Amino-6-(1-D-ribitylamino)uracil + Orthophosphate (R07280, EC 3.1.3.104). Catalysed by FMN hydrolase / 5-amino-6-(5-phospho-D-ribitylamino)uracil phosphatase: S4054249_20185.
(5) New starting compound: D-Ribulose 5-phosphate <=> L-3,4-Dihydroxybutan-2-one 4-phosphate. D-Ribulose 5-phosphate <=> L-3,4-Dihydroxybutan-2-one 4-phosphate + Formate (R07281, EC 4.1.99.12). Catalysed by 3,4-dihydroxy 2-butanone 4-phosphate synthase / GTP cyclohydrolase II: S4054249_05480.
(6) 5-Amino-6-(1-D-ribitylamino)uracil + L-3,4-Dihydroxybutan-2-one 4-phosphate <=> 6,7-Dimethyl-8-(D-ribityl)lumazine. 5-Amino-6-(1-D-ribitylamino)uracil + L-3,4-Dihydroxybutan-2-one 4-phosphate <=> 6,7-Dimethyl-8-(D-ribityl)lumazine + 2 H2O + Orthophosphate (R04457, EC 2.5.1.78). Catalysed by 6,7-dimethyl-8-ribityllumazine synthase: ribH (S4054249_05485).
(7) 6,7-Dimethyl-8-(D-ribityl)lumazine <=> Riboflavin. 2 6,7-Dimethyl-8-(D-ribityl)lumazine <=> Riboflavin + 5-Amino-6-(1-D-ribitylamino)uracil (R00066, EC 2.5.1.9). Catalysed by riboflavin synthase: S4054249_05475, S4054249_09705.
(8) Riboflavin <=> FMN. ATP + Riboflavin <=> ADP + FMN (R00549, EC 2.7.1.26). Catalysed by riboflavin kinase / FMN adenylyltransferase: S4054249_15990.
(9) FMN <=> FAD. ATP + FMN <=> Diphosphate + FAD (R00161, EC 2.7.7.2). Catalysed by riboflavin kinase / FMN adenylyltransferase: S4054249_15990.

Ubiquinone biosynthesis, prokaryotes, chorismate (+ polyprenyl-PP) => ubiquinol (module M00117, complete in this genome):
(1) Chorismate <=> 4-Hydroxybenzoate. 4-Hydroxybenzoate + Pyruvate <=> Chorismate (R01302, EC 4.1.3.40). Catalysed by chorismate lyase: S4054249_04770.
(2) 4-Hydroxybenzoate + all-trans-Polyprenyl diphosphate <=> 4-Hydroxy-3-polyprenylbenzoate. all-trans-Polyprenyl diphosphate + 4-Hydroxybenzoate <=> 4-Hydroxy-3-polyprenylbenzoate + Diphosphate (R05000, EC 2.5.1.39). Catalysed by 4-hydroxybenzoate polyprenyltransferase: ubiA (S4054249_04775).
(3) 4-Hydroxy-3-polyprenylbenzoate <=> 2-Polyprenylphenol. 2-Polyprenylphenol + CO2 <=> 4-Hydroxy-3-polyprenylbenzoate (R04985, EC 4.1.1.98). Catalysed by 4-hydroxy-3-polyprenylbenzoate decarboxylase: S4054249_20110; flavin prenyltransferase: S4054249_03510.
(4) 2-Polyprenylphenol <=> 2-Polyprenyl-6-hydroxyphenol. 2-Polyprenylphenol + NADPH + H+ + Oxygen <=> 2-Polyprenyl-6-hydroxyphenol + NADP+ + H2O (R08768, EC 1.14.13.240). Catalysed by 2-polyprenylphenol 6-hydroxylase: S4054249_02560.
(5) 2-Polyprenyl-6-hydroxyphenol <=> 2-Polyprenyl-6-methoxyphenol. 2-Polyprenyl-6-hydroxyphenol + S-Adenosyl-L-methionine <=> 2-Polyprenyl-6-methoxyphenol + S-Adenosyl-L-homocysteine (R08769, EC 2.1.1.222). Catalysed by 2-polyprenyl-6-hydroxyphenyl methylase / 3-demethylubiquinone-9 3-methyltransferase: S4054249_09480.
(6) 2-Polyprenyl-6-methoxyphenol <=> 2-Methoxy-6-all-trans-polyprenyl-1,4-benzoquinol. 2-Polyprenyl-6-methoxyphenol + Oxygen <=> 2-Methoxy-6-all-trans-polyprenyl-1,4-benzoquinol + H2O (R12658, EC 1.14.13.-). Catalysed by 2-octaprenyl-6-methoxyphenol hydroxylase: S4054249_02555.
(7) 2-Methoxy-6-all-trans-polyprenyl-1,4-benzoquinol <=> 5-Methoxy-2-methyl-3-(all-trans-polyprenyl)benzene-1,4-diol. S-Adenosyl-L-methionine + 2-Methoxy-6-all-trans-polyprenyl-1,4-benzoquinol <=> S-Adenosyl-L-homocysteine + 5-Methoxy-2-methyl-3-(all-trans-polyprenyl)benzene-1,4-diol (R09737, EC 2.1.1.201). Catalysed by demethylmenaquinone methyltransferase / 2-methoxy-6-polyprenyl-1,4-benzoquinol methylase: ubiE (S4054249_00515).
(8) 5-Methoxy-2-methyl-3-(all-trans-polyprenyl)benzene-1,4-diol <=> 3-Demethylubiquinol. 5-Methoxy-2-methyl-3-(all-trans-polyprenyl)benzene-1,4-diol + Reduced acceptor + Oxygen <=> 3-Demethylubiquinol + Acceptor + H2O (R12067, EC 1.14.99.60). Catalysed by 3-demethoxyubiquinol 3-hydroxylase: S4054249_17805; 3-demethoxyubiquinol 3-hydroxylase: S4054249_21165.
(9) 3-Demethylubiquinol <=> Ubiquinol. S-Adenosyl-L-methionine + 3-Demethylubiquinol <=> S-Adenosyl-L-homocysteine + Ubiquinol (R12657, EC 2.1.1.64). Catalysed by 2-polyprenyl-6-hydroxyphenyl methylase / 3-demethylubiquinone-9 3-methyltransferase: S4054249_09480.

Siroheme biosynthesis, glutamyl-tRNA => siroheme (module M00846, complete in this genome):
(1) L-Glutamyl-tRNA(Glu) <=> (S)-4-Amino-5-oxopentanoate. Reaction R04109 (hemA), as in step 2 of module M00121.
(2) (S)-4-Amino-5-oxopentanoate <=> 5-Aminolevulinate. Reaction R02272 (S4054249_04920), as in step 3 of module M00121.
(3) 5-Aminolevulinate <=> Porphobilinogen. Reaction R00036 (S4054249_00470), as in step 4 of module M00121.
(4) Porphobilinogen <=> Hydroxymethylbilane. Reaction R00084 (S4054249_20140), as in step 5 of module M00121.
(5) Hydroxymethylbilane <=> Uroporphyrinogen III. Reaction R03165 (S4054249_20135), as in step 6 of module M00121.
(6) Uroporphyrinogen III <=> Precorrin 2. 2 S-Adenosyl-L-methionine + Uroporphyrinogen III <=> 2 S-Adenosyl-L-homocysteine + Precorrin 2 (R03194, EC 2.1.1.107). Catalysed by uroporphyrin-III C-methyltransferase / precorrin-2 dehydrogenase / sirohydrochlorin ferrochelatase: cysG (S4054249_19610); uroporphyrinogen III methyltransferase / synthase: S4054249_20135.
(7) Precorrin 2 <=> Sirohydrochlorin. Precorrin 2 + NAD+ <=> Sirohydrochlorin + NADH + H+ (R03947, EC 1.3.1.76). Catalysed by uroporphyrin-III C-methyltransferase / precorrin-2 dehydrogenase / sirohydrochlorin ferrochelatase: cysG.
(8) Sirohydrochlorin <=> Siroheme. Siroheme + 2 H+ <=> Fe2+ + Sirohydrochlorin (R02864, EC 4.99.1.4). Catalysed by uroporphyrin-III C-methyltransferase / precorrin-2 dehydrogenase / sirohydrochlorin ferrochelatase: cysG.

Shikimate pathway, phosphoenolpyruvate + erythrose-4P => chorismate (module M00022, complete in this genome):
(1) Phosphoenolpyruvate + D-Erythrose 4-phosphate <=> 2-Dehydro-3-deoxy-D-arabino-heptonate 7-phosphate. Phosphoenolpyruvate + D-Erythrose 4-phosphate + H2O <=> 2-Dehydro-3-deoxy-D-arabino-heptonate 7-phosphate + Orthophosphate (R01826, EC 2.5.1.54). Catalysed by 3-deoxy-7-phosphoheptulonate synthase: S4054249_23170.
(2) 2-Dehydro-3-deoxy-D-arabino-heptonate 7-phosphate <=> 3-Dehydroquinate. 2-Dehydro-3-deoxy-D-arabino-heptonate 7-phosphate <=> 3-Dehydroquinate + Orthophosphate (R03083, EC 4.2.3.4). Catalysed by 3-dehydroquinate synthase: S4054249_01380.
(3) 3-Dehydroquinate <=> 3-Dehydroshikimate. 3-Dehydroquinate <=> 3-Dehydroshikimate + H2O (R03084, EC 4.2.1.10). Catalysed by 3-dehydroquinate dehydratase II: S4054249_01835.
(4) 3-Dehydroshikimate <=> Shikimate. Shikimate + NADP+ <=> 3-Dehydroshikimate + NADPH + H+ (R02413, EC 1.1.1.25). Catalysed by shikimate dehydrogenase: S4054249_00140.
(5) Shikimate <=> Shikimate 3-phosphate. ATP + Shikimate <=> ADP + Shikimate 3-phosphate (R02412, EC 2.7.1.71). Catalysed by shikimate kinase: aroK (S4054249_01375).
(6) Shikimate 3-phosphate <=> 5-O-(1-Carboxyvinyl)-3-phosphoshikimate. Phosphoenolpyruvate + Shikimate 3-phosphate <=> Orthophosphate + 5-O-(1-Carboxyvinyl)-3-phosphoshikimate (R03460, EC 2.5.1.19). Catalysed by 3-phosphoshikimate 1-carboxyvinyltransferase: S4054249_09495.
(7) 5-O-(1-Carboxyvinyl)-3-phosphoshikimate <=> Chorismate. 5-O-(1-Carboxyvinyl)-3-phosphoshikimate <=> Chorismate + Orthophosphate (R01714, EC 4.2.3.5). Catalysed by chorismate synthase: S4054249_15730.

Tryptophan biosynthesis, chorismate => tryptophan (module M00023, complete in this genome):
(1) Chorismate <=> Anthranilate. Chorismate + Ammonia <=> Anthranilate + Pyruvate + H2O (R00985, EC 4.1.3.27). Catalysed by anthranilate synthase component I: S4054249_14225; anthranilate synthase component II: S4054249_01560, S4054249_14230. Alternatively: Chorismate + L-Glutamine <=> Anthranilate + Pyruvate + L-Glutamate (R00986, EC 4.1.3.27). Catalysed by anthranilate synthase component I: S4054249_14225; anthranilate synthase component II: S4054249_01560, S4054249_14230.
(2) Anthranilate <=> N-(5-Phospho-D-ribosyl)anthranilate. N-(5-Phospho-D-ribosyl)anthranilate + Diphosphate <=> Anthranilate + 5-Phospho-alpha-D-ribose 1-diphosphate (R01073, EC 2.4.2.18). Catalysed by anthranilate phosphoribosyltransferase: S4054249_14235.
(3) N-(5-Phospho-D-ribosyl)anthranilate <=> 1-(2-Carboxyphenylamino)-1-deoxy-D-ribulose 5-phosphate (R03509, EC 5.3.1.24). Catalysed by indole-3-glycerol phosphate synthase / phosphoribosylanthranilate isomerase: S4054249_14240.
(4) 1-(2-Carboxyphenylamino)-1-deoxy-D-ribulose 5-phosphate <=> Indoleglycerol phosphate. 1-(2-Carboxyphenylamino)-1-deoxy-D-ribulose 5-phosphate <=> Indoleglycerol phosphate + CO2 + H2O (R03508, EC 4.1.1.48). Catalysed by indole-3-glycerol phosphate synthase / phosphoribosylanthranilate isomerase: S4054249_14240.
(5) Indoleglycerol phosphate <=> L-Tryptophan. L-Serine + Indoleglycerol phosphate <=> L-Tryptophan + D-Glyceraldehyde 3-phosphate + H2O (R02722, EC 4.2.1.20). Catalysed by tryptophan synthase alpha chain: S4054249_14250; tryptophan synthase beta chain: S4054249_14245.

Glyoxylate cycle (module M00012, complete in this genome):
(1) Acetyl-CoA + Oxaloacetate <=> Citrate. Citrate + CoA <=> Acetyl-CoA + H2O + Oxaloacetate (R00351, EC 2.3.3.1, 2.3.3.5). Catalysed by citrate synthase: gltA (S4054249_12105); 2-methylcitrate synthase: S4054249_24630.
(2) Citrate <=> cis-Aconitate. Citrate <=> cis-Aconitate + H2O (R01325, EC 4.2.1.3). Catalysed by aconitate hydratase 2 / 2-methylisocitrate dehydratase: S4054249_01040, S4054249_14330.
(3) cis-Aconitate <=> Isocitrate. Isocitrate <=> cis-Aconitate + H2O (R01900, EC 4.2.1.3). Catalysed by aconitate hydratase 2 / 2-methylisocitrate dehydratase: S4054249_01040, S4054249_14330.
(4) Isocitrate <=> Glyoxylate. Isocitrate <=> Succinate + Glyoxylate (R00479, EC 4.1.3.1). Catalysed by isocitrate/methylisocitrate lyase: S4054249_23225.
(5) Acetyl-CoA + Glyoxylate <=> (S)-Malate. (S)-Malate + CoA <=> Acetyl-CoA + H2O + Glyoxylate (R00472, EC 2.3.3.9). Catalysed by malate synthase: S4054249_23230.
(6) (S)-Malate <=> Oxaloacetate. (S)-Malate + NAD+ <=> Oxaloacetate + NADH + H+ (R00342, EC 1.1.1.37). Catalysed by malate dehydrogenase: S4054249_04865.

Threonine biosynthesis, aspartate => homoserine => threonine (module M00018, complete in this genome):
(1) L-Aspartate <=> 4-Phospho-L-aspartate. ATP + L-Aspartate <=> ADP + 4-Phospho-L-aspartate (R00480, EC 2.7.2.4). Catalysed by aspartate kinase: S4054249_05260, S4054249_11505; bifunctional aspartokinase / homoserine dehydrogenase 1: thrA (S4054249_05445); bifunctional aspartokinase / homoserine dehydrogenase 2: S4054249_01340.
(2) 4-Phospho-L-aspartate <=> L-Aspartate 4-semialdehyde. L-Aspartate 4-semialdehyde + Orthophosphate + NADP+ <=> 4-Phospho-L-aspartate + NADPH + H+ (R02291, EC 1.2.1.11). Catalysed by aspartate-semialdehyde dehydrogenase: S4054249_17100, S4054249_22825.
(3) L-Aspartate 4-semialdehyde <=> L-Homoserine. L-Homoserine + NAD+ <=> L-Aspartate 4-semialdehyde + NADH + H+ (R01773, EC 1.1.1.3). Catalysed by bifunctional aspartokinase / homoserine dehydrogenase 1: thrA; bifunctional aspartokinase / homoserine dehydrogenase 2: S4054249_01340. Alternatively: L-Homoserine + NADP+ <=> L-Aspartate 4-semialdehyde + NADPH + H+ (R01775, EC 1.1.1.3). Catalysed by bifunctional aspartokinase / homoserine dehydrogenase 1: thrA; bifunctional aspartokinase / homoserine dehydrogenase 2: S4054249_01340.
(4) L-Homoserine <=> O-Phospho-L-homoserine. ATP + L-Homoserine <=> ADP + O-Phospho-L-homoserine (R01771, EC 2.7.1.39). Catalysed by homoserine kinase: S4054249_05450.
(5) O-Phospho-L-homoserine <=> L-Threonine. O-Phospho-L-homoserine + H2O <=> L-Threonine + Orthophosphate (R01466, EC 4.2.3.1). Catalysed by threonine synthase: S4054249_05455.

Leucine biosynthesis, 2-oxoisovalerate => 2-oxoisocaproate (module M00432, complete in this genome):
(1) 3-Methyl-2-oxobutanoic acid + Acetyl-CoA <=> alpha-Isopropylmalate. alpha-Isopropylmalate + CoA <=> Acetyl-CoA + 3-Methyl-2-oxobutanoic acid + H2O (R01213, EC 2.3.3.13). Catalysed by 2-isopropylmalate synthase: S4054249_19895.
(2) alpha-Isopropylmalate <=> (2R,3S)-3-Isopropylmalate. alpha-Isopropylmalate <=> 2-Isopropylmaleate + H2O (R03968, EC 4.2.1.33). Catalysed by 3-isopropylmalate/(R)-2-methylmalate dehydratase large subunit: S4054249_19885; 3-isopropylmalate/(R)-2-methylmalate dehydratase small subunit: S4054249_19880. Then: (2R,3S)-3-Isopropylmalate <=> 2-Isopropylmaleate + H2O (R04001, EC 4.2.1.33). Catalysed by 3-isopropylmalate/(R)-2-methylmalate dehydratase large subunit: S4054249_19885; 3-isopropylmalate/(R)-2-methylmalate dehydratase small subunit: S4054249_19880.
(3) (2R,3S)-3-Isopropylmalate => 4-Methyl-2-oxopentanoate. (2R,3S)-3-Isopropylmalate + NAD+ <=> (2S)-2-Isopropyl-3-oxosuccinate + NADH + H+ (R04426, EC 1.1.1.85). Catalysed by 3-isopropylmalate dehydrogenase: S4054249_19890. Then: 4-Methyl-2-oxopentanoate + CO2 <=> (2S)-2-Isopropyl-3-oxosuccinate (R01652). Non-enzymatic.

dTDP-L-Rha biosynthesis, Glc-1P => dTDP-L-Rha (module M00793, complete in this genome):
(1) D-Glucose 1-phosphate <=> dTDP-glucose. dTTP + D-Glucose 1-phosphate <=> Diphosphate + dTDP-glucose (R02328, EC 2.7.7.24). Catalysed by glucose-1-phosphate thymidylyltransferase: S4054249_18525.
(2) dTDP-glucose <=> dTDP-4-oxo-6-deoxy-D-glucose. dTDP-glucose <=> dTDP-4-oxo-6-deoxy-D-glucose + H2O (R06513, EC 4.2.1.46). Catalysed by dTDP-glucose 4,6-dehydratase: S4054249_06275, S4054249_18515.
(3) dTDP-4-oxo-6-deoxy-D-glucose <=> dTDP-4-dehydro-beta-L-rhamnose (R06514, EC 5.1.3.13). Catalysed by dTDP-4-dehydrorhamnose 3,5-epimerase: S4054249_18520.
(4) dTDP-4-dehydro-beta-L-rhamnose <=> dTDP-L-rhamnose. dTDP-L-rhamnose + NADP+ <=> dTDP-4-dehydro-beta-L-rhamnose + NADPH + H+ (R02777, EC 1.1.1.133). Catalysed by dTDP-4-dehydrorhamnose reductase: S4054249_18510.

Cysteine biosynthesis, serine => cysteine (module M00021, complete in this genome):
(1) L-Serine <=> O-Acetyl-L-serine. L-Serine + Acetyl-CoA <=> O-Acetyl-L-serine + CoA (R00586, EC 2.3.1.30). Catalysed by serine O-acetyltransferase: cysE (S4054249_02315).
(2) O-Acetyl-L-serine + Hydrogen sulfide <=> L-Cysteine. O-Acetyl-L-serine + Hydrogen sulfide <=> L-Cysteine + Acetate (R00897, EC 2.5.1.47). Catalysed by cysteine synthase: S4054249_03040, S4054249_15370.

C5 isoprenoid biosynthesis, non-mevalonate pathway (module M00096, partly present):
(1) D-Glyceraldehyde 3-phosphate + Pyruvate <=> 1-Deoxy-D-xylulose 5-phosphate. Pyruvate + D-Glyceraldehyde 3-phosphate <=> 1-Deoxy-D-xylulose 5-phosphate + CO2 (R05636, EC 2.2.1.7). Catalysed by 1-deoxy-D-xylulose-5-phosphate synthase: S4054249_17920.
(2) 1-Deoxy-D-xylulose 5-phosphate <=> 2-C-Methyl-D-erythritol 4-phosphate. 2-C-Methyl-D-erythritol 4-phosphate + NADP+ <=> 1-Deoxy-D-xylulose 5-phosphate + NADPH + H+ (R05688, EC 1.1.1.267). Catalysed by 1-deoxy-D-xylulose-5-phosphate reductoisomerase: S4054249_06645.
(3) 2-C-Methyl-D-erythritol 4-phosphate <=> 4-(Cytidine 5'-diphospho)-2-C-methyl-D-erythritol. 2-C-Methyl-D-erythritol 4-phosphate + CTP <=> 4-(Cytidine 5'-diphospho)-2-C-methyl-D-erythritol + Diphosphate (R05633, EC 2.7.7.60). Catalysed by 2-C-methyl-D-erythritol 4-phosphate cytidylyltransferase: S4054249_04445.
(4) 4-(Cytidine 5'-diphospho)-2-C-methyl-D-erythritol <=> 2-Phospho-4-(cytidine 5'-diphospho)-2-C-methyl-D-erythritol. 4-(Cytidine 5'-diphospho)-2-C-methyl-D-erythritol + ATP <=> 2-Phospho-4-(cytidine 5'-diphospho)-2-C-methyl-D-erythritol + ADP (R05634, EC 2.7.1.148). Catalysed by 4-diphosphocytidyl-2-C-methyl-D-erythritol kinase: S4054249_17715.
(5) 2-Phospho-4-(cytidine 5'-diphospho)-2-C-methyl-D-erythritol <=> 2-C-Methyl-D-erythritol 2,4-cyclodiphosphate. 2-Phospho-4-(cytidine 5'-diphospho)-2-C-methyl-D-erythritol <=> 2-C-Methyl-D-erythritol 2,4-cyclodiphosphate + CMP (R05637, EC 4.6.1.12). Catalysed by 2-C-methyl-D-erythritol 2,4-cyclodiphosphate synthase: ispF (S4054249_04450).
(6) 2-C-Methyl-D-erythritol 2,4-cyclodiphosphate <=> 1-Hydroxy-2-methyl-2-butenyl 4-diphosphate. 2-C-Methyl-D-erythritol 2,4-cyclodiphosphate + 2 Reduced ferredoxin <=> 1-Hydroxy-2-methyl-2-butenyl 4-diphosphate + H2O + 2 Oxidized ferredoxin (R08689, EC 1.17.7.1). Catalysed by (E)-4-hydroxy-3-methylbut-2-enyl-diphosphate synthase: S4054249_04005. Alternatively: 1-Hydroxy-2-methyl-2-butenyl 4-diphosphate + H2O + Oxidized flavodoxin <=> 2-C-Methyl-D-erythritol 2,4-cyclodiphosphate + Reduced flavodoxin (R10859, EC 1.17.7.3). Catalysed by (E)-4-hydroxy-3-methylbut-2-enyl-diphosphate synthase: S4054249_04005.
(7) 1-Hydroxy-2-methyl-2-butenyl 4-diphosphate <=> Isopentenyl diphosphate. 1-Hydroxy-2-methyl-2-butenyl 4-diphosphate + 2 Reduced ferredoxin + 2 H+ <=> Isopentenyl diphosphate + 2 Oxidized ferredoxin + H2O (R05884, EC 1.17.7.4). Catalysed by 4-hydroxy-3-methylbut-2-en-1-yl diphosphate reductase: ispH (S4054249_15970).
(8) Isopentenyl diphosphate <=> Dimethylallyl diphosphate. Reaction R01123. No gene is listed for this step.

Photorespiration (module M00532, partly present):
(1) D-Ribulose 1,5-bisphosphate <=> 2-Phosphoglycolate + 3-Phospho-D-glycerate. Reaction R03140. No gene is listed for this step.
(2) 2-Phosphoglycolate <=> Glycolate. 2-Phosphoglycolate + H2O <=> Glycolate + Orthophosphate (R01334, EC 3.1.3.18). Catalysed by phosphoglycolate phosphatase: S4054249_01410, S4054249_12920, S4054249_14480.
(3) Glycolate + Oxygen <=> Glyoxylate + Hydrogen peroxide. Reaction R00475. No gene is listed for this step.
(4) Hydrogen peroxide <=> Oxygen. Reaction R00009. No gene is listed for this step.
(5) From the product of step 3: Glyoxylate + L-Glutamate <=> 2-Oxoglutarate + Glycine. Glycine + 2-Oxoglutarate <=> Glyoxylate + L-Glutamate (R00372, EC 2.6.1.44). Catalysed by alanine-glyoxylate transaminase / serine-glyoxylate transaminase / serine-pyruvate transaminase: S4054249_12575.
